Glycine, serine, alanine, and threonine metabolism in Enterococcus faecium ATCC 8459
Subsystem of AGORA2 Enterococcus faecium ATCC 8459, a genome-scale metabolic model of Enterococcus faecium ATCC 8459, version 2.01. It holds 10 reactions and 19 genes.

1. aspartate-semialdehyde dehydrogenase, EC 1.2.1.11
   L-Aspartate 4-semialdehyde + NADP+ + phosphate <=> 4-Phospho-L-aspartate + H+ + NADPH  (cytosol)
   Genes: 1158600.4.126_2.peg
   MetaNetX MNXR832

2. aspartate kinase, EC 2.7.2.4
   L-aspartate + ATP <=> 4-Phospho-L-aspartate + ADP  (cytosol)
   Genes: 1158600.4.125.peg
   MetaNetX MNXR861

3. choline dehydrogenase, EC 1.1.1.-, 1.1.1.1
   Choline + NAD+ => betaine aldehyde + H+ + NADH  (cytosol)
   Genes: I581_RS10990 or WP_002287572.1 or I581_RS05130 or E6A31_RS00955 [WP_002294206.1] or E6A31_RS02965 [WP_002287048.1] or WP_002300139.1
   Rhea 33054; KEGG R08557; MetaNetX MNXR96697

4. L-Serine hydro-lyase (adding homocysteine)
   Hydrogen sulfide + L-serine => L-cysteine + H2O  (cytosol)
   Genes: I581_RS04105
   MetaNetX MNXR35532

5. glycine cleavage complex, EC 2.1.2.10
   S-Aminomethyldihydrolipoylprotein + 5,6,7,8-Tetrahydrofolate => Dihydrolipolprotein + 5,10-Methylenetetrahydrofolate + Ammonium  (cytosol)
   Genes: (I581_RS03645 and unknown gene) or (WP_002288010.1 or I581_RS14025)
   MetaNetX MNXR82977

6. glycine-cleavage complex, EC 1.8.1.4
   Dihydrolipolprotein + NAD+ => H+ + Lipoylprotein + NADH  (cytosol)
   Genes: E6A31_RS02345 [WP_002286745.1] or (unknown gene and I581_RS03645) or (unknown gene and I581_RS03645 and unknown gene)
   MetaNetX MNXR2572

7. Glycine Hydroxymethyltransferase, Reversible, EC 2.1.2.1
   L-serine + 5,6,7,8-Tetrahydrofolate <=> Glycine + H2O + 5,10-Methylenetetrahydrofolate  (cytosol)
   Genes: 1158600.4.1576.peg
   Rhea 15484; KEGG R00945; MetaNetX MNXR100142

8. glycine C-acetyltransferase, EC 2.3.1.29
   Acetyl-CoA + Glycine <=> L-2-amino-3-oxobutanoic acid + CoA  (cytosol)
   Genes: 1158600.4.2299_4.peg
   MetaNetX MNXR69171

9. 3-Phospho-D-glycerateNAD+ 2-oxidoreductase, EC 1.1.1.95
   3-Phospho-D-glycerate + NAD+ <=> 3-phosphonatooxypyruvate(3-) + H+ + NADH  (cytosol)
   Genes: 1158600.4.1616.peg or 1158600.4.2048.peg
   MetaNetX MNXR4184

10. L-threonine dehydrogenase, EC 1.1.1.103
   NAD+ + L-threonine => L-2-amino-3-oxobutanoic acid + H+ + NADH  (cytosol)
   Genes: 1158600.4.2300.peg or 1158600.4.2301.peg
   MetaNetX MNXR69968